One subsystem of Path2Models BMID000000142748, a genome-scale metabolic model of Enterococcus hirae (strain ATCC 9790 / DSM 20160 / JCM 8729 / LMG 6399 / NBRC 3181 / NCIMB 6459 / NCDO 1258): 9 reactions and 6 genes.
The model assigns no subsystems; reactions are grouped by the KEGG pathway of their KEGG reaction, so a group may be only a fragment of its pathway. Arrows are two-way because the pipeline did not curate directions.

reaction | equation | compartment | EC | gene rule | PMID
Nicotinate D-ribonucleoside:orthophosphate ribosyltransferase | H(+) + nicotinate + alpha-D-ribose 1-phosphate(2-) ⇌ beta-D-ribosylnicotinate + phosphate | intracellular | 2.4.2.1 | EHR_04660 or EHR_04665 | -
Nicotinate D-ribonucleotide:diphosphate phosphoribosyltransferase | H(+) + nicotinate + 5-phosphoribosyl diphosphate ⇌ diphosphate(3-) + nicotinate beta-D-ribonucleotide | intracellular | 2.4.2.11 | EHR_02205 | -
ATP:nicotinamide-nucleotide adenylyltransferase | H(+) + nicotinate beta-D-ribonucleotide + ATP ⇌ diphosphate(3-) + deamido-NAD(2-) | intracellular | 2.7.7.1, 2.7.7.18 | EHR_14125 | -
deamido-NAD+:ammonia ligase (AMP-forming) | H(+) + diphosphate(3-) + AMP + NAD(+) ⇌ NH4(+) + ATP + deamido-NAD(2-) | intracellular | 6.3.1.5, 6.3.5.1 | EHR_02200 | -
Deamido-NAD+:L-glutamine amido-ligase (AMP-forming) | H2O + ATP + deamido-NAD(2-) + L-glutamine zwitterion ⇌ H(+) + diphosphate(3-) + AMP + NAD(+) + L-glutamate | intracellular | 6.3.1.5, 6.3.5.1 | EHR_02200 | -
ATP:nicotinamide-nucleotide adenylyltransferase | H(+) + ATP + beta-nicotinamide D-ribonucleotide ⇌ diphosphate(3-) + NAD(+) | intracellular | 2.7.7.1, 2.7.7.18 | EHR_14125 | -
ATP:NAD+ 2'-phosphotransferase | H(+) + NADP(+) + ADP ⇌ ATP + NAD(+) | intracellular | 2.7.1.23 | EHR_02925 | -
NADPH:NAD+ oxidoreductase | NADPH + NAD(+) ⇌ NADH(2-) + NADP(+) | intracellular | 1.6.1.1, 1.6.1.2 | EHR_02925 | -
N-Ribosylnicotinamide:orthophosphate ribosyltransferase | H(+) + nicotinamide + alpha-D-ribose 1-phosphate(2-) ⇌ beta-nicotinamide D-riboside + phosphate | intracellular | 2.4.2.1 | EHR_04660 or EHR_04665 | -

Subsystem: Nicotinate and nicotinamide metabolism